907262.3 (emmamglass/bacterialvaginosis_interactions): Propanoate metabolism
Organism: Gardnerella vaginalis 41V
5 reactions and 6 genes.
The model file names no subsystems; reactions are grouped by the subsystem or pathway that their identifiers have in BiGG, VMH, KEGG or MetaCyc, so a group may be only a fragment of its pathway.
The model names genes by KEGG entries, such as gvg:HMPREF0421_20527. These are probably homologs, not this organism's own genes.

1. 2-Hydroxybutyrate:NAD+ oxidoreductase, EC 1.1.1.27
   2-Hydroxybutyrate + NAD ⇌ 2-Oxobutyrate + NADH + H+  (cytosol)
   Genes: gvg:HMPREF0421_20527 or gvh:HMPREF9231_0845

2. 2-Oxobutanoate formate lyase, EC 2.3.1.-, 2.3.1.54
   CoA + 2-Oxobutyrate ⇌ Formate + Propionyl-CoA  (cytosol)
   Genes: gvg:HMPREF0421_20633

3. PTAALT-RXN, EC 2.3.1.-, 2.3.1.222, 2.3.1.8
   Phosphate + Propionyl-CoA ⇌ CoA + Propionyl phosphate  (cytosol)
   Genes: gvh:HMPREF9231_0975

4. ATP:propanoate phosphotransferase, EC 2.7.2.1, 2.7.2.15
   Propionate + ATP ⇌ Propionyl phosphate + ADP  (cytosol)
   Genes: gvh:HMPREF9231_0976

5. Propane-1,2-diol:NAD+ oxidoreductase, EC 1.1.1.77
   1,2-Propanediol + NAD ⇌ NADH + H+ + L-Lactaldehyde  (cytosol)
   Genes: gvh:HMPREF9231_0868

Genes: gvg:HMPREF0421_20527, gvh:HMPREF9231_0845, gvh:HMPREF9231_0976, gvg:HMPREF0421_20633, gvh:HMPREF9231_0868, gvh:HMPREF9231_0975